One subsystem of a_aceti (swaldherr/dfba-microbedesign-leuven2023), a genome-scale metabolic model of Acetobacter aceti: 128 reactions and 294 genes.
The model file names no subsystems; reactions are grouped by the subsystem or pathway that their identifiers have in BiGG, VMH, KEGG or MetaCyc, so a group may be only a fragment of its pathway.

- H+ [extracellular] + Fumarate [extracellular] <=> H+ [cytosol] + Fumarate [cytosol]. Transport of dicarboxylates, extracellular (EC 2.A.56.-.-), encoded by fig|435.5.peg.578 or A0U92_02490.
- H+ [extracellular] + Nitrite [extracellular] <=> H+ [cytosol] + Nitrite [cytosol]. nitrite transport in via proton symport, reversible, encoded by fig|435.5.peg.111 or A0U92_00470.
- 2 H+ [cytosol] + Nitrate [cytosol] + Menaquinol 8 [cytosol] <=> H2O [cytosol] + 2 H+ [extracellular] + Nitrite [cytosol] + Menaquinone 8 [cytosol]. Nitrate reductase (Menaquinol-8) (periplasm), encoded by fig|435.5.peg.114 or A0U92_00485 or fig|435.5.peg.113 or A0U92_00480.
- 3 H+ [extracellular] + Nitrate [cytosol] + Cytochrome-C-red [cytosol] <=> H2O [cytosol] + Nitrite [cytosol] + Cytochrome-C-ox [cytosol]. Nitrate reductase cytochrome-c type (2 protons translocated), encoded by fig|435.5.peg.114 or A0U92_00485 or fig|435.5.peg.113 or A0U92_00480.
- 2 H+ [cytosol] + H2 [cytosol] + Ubiquinone-8 [cytosol] => 2 H+ [extracellular] + Ubiquinol-8 [cytosol]. hydrogenase (ubiquinone-8: 2 protons) (periplasm) (EC 1.18.99.1), encoded by fig|435.5.peg.3563 or A0U92_15690.
- Succinate [extracellular] + H+ [extracellular] <=> Succinate [cytosol] + H+ [cytosol]. Transport of succinate, extracellular (EC 2.A.56.-.-), encoded by fig|435.5.peg.578 or A0U92_02490.
- H2O [cytosol] + ATP [cytosol] + Pb [cytosol] => ADP [cytosol] + Phosphate [cytosol] + H+ [cytosol] + Pb [extracellular]. Lead (Pb+2) ABC transporter, encoded by fig|435.5.peg.3307 or A0U92_14515 or fig|435.5.peg.2212 or A0U92_09715 or fig|435.5.peg.3602 or A0U92_15850.
- H2O [cytosol] + ATP [cytosol] + L-alanylglycine [extracellular] => ADP [cytosol] + Phosphate [cytosol] + H+ [cytosol] + L-alanylglycine [cytosol]. oligopeptide-transporting ATPase (EC 3.6.3.23, 3.A.1.5.-), encoded by fig|435.5.peg.1382 or A0U92_05990 or fig|435.5.peg.1378 or A0U92_05970.
- H2O [cytosol] + ATP [cytosol] + ala-L-Thr-L [extracellular] => ADP [cytosol] + Phosphate [cytosol] + H+ [cytosol] + ala-L-Thr-L [cytosol]. Dipeptide transport via ABC system (ala-thr) (EC 3.A.1.5.-), encoded by fig|435.5.peg.1382 or A0U92_05990 or fig|435.5.peg.1378 or A0U92_05970.
- PPi [cytosol] + H+ [cytosol] => PPi [extracellular] + H+ [extracellular]. phosphate ABC transporter permease protein, encoded by fig|435.5.peg.1156 or A0U92_05025.
- H2O [cytosol] + ATP [cytosol] + ala-L-glu-L [extracellular] => ADP [cytosol] + Phosphate [cytosol] + H+ [cytosol] + ala-L-glu-L [cytosol]. Dipeptide transport via ABC system (ala-glu) (EC 3.A.1.5.-), encoded by fig|435.5.peg.1382 or A0U92_05990 or fig|435.5.peg.1378 or A0U92_05970.
- Phosphoenolpyruvate [cytosol] + Salicin [extracellular] <=> Pyruvate [cytosol] + Salicin-6P [cytosol]. salicin transport via PEP:Pyr PTS, encoded by fig|435.5.peg.3828 or A0U92_16830.
- Phosphoenolpyruvate [cytosol] + GLUM [extracellular] <=> Pyruvate [cytosol] + D-Glucosamine phosphate [cytosol]. D-glucosamine transport via PEP:Pyr PTS, encoded by fig|435.5.peg.3828 or A0U92_16830.
- Phosphoenolpyruvate [cytosol] + D-Fructose [extracellular] <=> Pyruvate [cytosol] + D-fructose-1-phosphate [cytosol]. D-fructose transport via PEP:Pyr PTS, encoded by fig|435.5.peg.3828 or A0U92_16830.
- Phosphoenolpyruvate [cytosol] + D-Mannitol [extracellular] <=> Pyruvate [cytosol] + D-mannitol-1-phosphate [cytosol]. mannitol transport via PEP:Pyr PTS, encoded by fig|435.5.peg.3828 or A0U92_16830.
- Phosphoenolpyruvate [cytosol] + Maltose [extracellular] <=> Pyruvate [cytosol] + maltose-6-phosphate [cytosol]. maltose transport via PEP:Pyr PTS, encoded by fig|435.5.peg.3828 or A0U92_16830.
- Phosphoenolpyruvate [cytosol] + Sucrose [extracellular] <=> Pyruvate [cytosol] + 6-Phosphosucrose [cytosol]. sucrose transport via PEP:Pyr PTS, encoded by fig|435.5.peg.3828 or A0U92_16830.
- Phosphoenolpyruvate [cytosol] + Dulcose [extracellular] <=> Pyruvate [cytosol] + Galactitol 1-phosphate [cytosol]. Galactitol transport via PEP:Pyr PTS, encoded by fig|435.5.peg.3828 or A0U92_16830.
- Phosphoenolpyruvate [cytosol] + N-Acetyl-D-glucosamine [extracellular] <=> Pyruvate [cytosol] + N-Acetyl-D-glucosamine 6-phosphate [cytosol]. N-Acetyl-D-glucosamine transport via PEP:Pyr PTS, encoded by fig|435.5.peg.3828 or A0U92_16830.
- Phosphoenolpyruvate [cytosol] + Ursin [extracellular] <=> Pyruvate [cytosol] + Arbutin-6P [cytosol]. arbutin transport via PEP:Pyr PTS, encoded by fig|435.5.peg.3828 or A0U92_16830.
- Phosphoenolpyruvate [cytosol] + Sorbitol [extracellular] <=> Pyruvate [cytosol] + Sorbitol 6-phosphate [cytosol]. D-sorbitol transport via PEP:Pyr PTS (periplasm), encoded by fig|435.5.peg.3828 or A0U92_16830.
- Phosphoenolpyruvate [cytosol] + D-Mannose [extracellular] <=> Pyruvate [cytosol] + D-mannose-6-phosphate [cytosol]. D-mannose transport via PEP:Pyr PTS, encoded by fig|435.5.peg.3828 or A0U92_16830.
- D-Glucose [extracellular] + Phosphoenolpyruvate [cytosol] <=> Pyruvate [cytosol] + D-glucose-6-phosphate [cytosol]. D-glucose transport via PEP:Pyr PTS, encoded by fig|435.5.peg.3828 or A0U92_16830.
- Phosphoenolpyruvate [cytosol] + TRHL [extracellular] <=> Pyruvate [cytosol] + Trehalose 6-phosphate [cytosol]. trehalose transport via PEP:Pyr PTS, encoded by fig|435.5.peg.3828 or A0U92_16830.
- H2O [cytosol] + ATP [cytosol] + Cd2+ [cytosol] => ADP [cytosol] + Phosphate [cytosol] + H+ [cytosol] + Cd2+ [extracellular]. Cadmium-translocating P-type ATPase (EC 3.6.3.3, 3.6.3.46, 3.A.3.-.-), encoded by fig|435.5.peg.3307 or A0U92_14515 or fig|435.5.peg.2212 or A0U92_09715 or fig|435.5.peg.3602 or A0U92_15850.
- H+ [extracellular] + K+ [extracellular] + Cd2+ [cytosol] <=> H+ [cytosol] + K+ [cytosol] + Cd2+ [extracellular]. cadminum transport out via antiport, encoded by fig|435.5.peg.1739 or fig|435.5.peg.3287 or A0U92_14425 or fig|435.5.peg.1738 or A0U92_07550.
- H2O [cytosol] + ATP [cytosol] + Cbl [extracellular] => ADP [cytosol] + Phosphate [cytosol] + H+ [cytosol] + Cbl [cytosol]. Cob(1)alamin transport via ABC system (periplasm) (EC 3.6.3.33), encoded by (fig|435.5.peg.899 or A0U92_03915) and (fig|435.5.peg.1552 or A0U92_06750 or fig|435.5.peg.3645 or A0U92_16045) and (fig|435.5.peg.1551 or A0U92_06745).
- H2O [cytosol] + D-Glucose [cytosol] + Ubiquinone-8 [extracellular] => H+ [cytosol] + GLCN [cytosol] + Ubiquinol-8 [extracellular]. Glucose dehydrogenase (ubiquinone-8 as acceptor) (periplasm), encoded by fig|435.5.peg.1325 or A0U92_05765 or fig|435.5.peg.769 or A0U92_03340 or fig|435.5.peg.3801 or A0U92_16715.
- H2O [cytosol] + ATP [cytosol] + Urea [extracellular] => ADP [cytosol] + Phosphate [cytosol] + H+ [cytosol] + Urea [cytosol]. Urea-ABC transport, encoded by fig|435.5.peg.1271 or A0U92_05550 or fig|435.5.peg.3691 or A0U92_16245 or fig|435.5.peg.1273 or A0U92_05560 or fig|435.5.peg.3689 or A0U92_16235 or fig|435.5.peg.3688 or A0U92_16230 or fig|435.5.peg.1274 or A0U92_05565 or fig|435.5.peg.3687 or A0U92_16225 or fig|435.5.peg.1275 or A0U92_05570 or fig|435.5.peg.1272 or A0U92_05555 or fig|435.5.peg.3690 or A0U92_16240.
- NADH [cytosol] + NADP [cytosol] + 2 H+ [extracellular] <=> NAD [cytosol] + NADPH [cytosol] + 2 H+ [cytosol]. NAD(P) transhydrogenase (periplasm) (EC 1.6.1.1), encoded by ((fig|435.5.peg.1343 or A0U92_05855 or fig|435.5.peg.1342 or A0U92_05850) and (fig|435.5.peg.1341 or A0U92_05845)) or fig|435.5.peg.1046 or A0U92_04565.
- H2O [cytosol] + ATP [cytosol] + L-Leucine [extracellular] => ADP [cytosol] + Phosphate [cytosol] + H+ [cytosol] + L-Leucine [cytosol]. nonpolar-amino-acid-transporting ATPase (EC 3.6.3.22), encoded by fig|435.5.peg.595 or A0U92_02555 or fig|435.5.peg.596 or A0U92_02560 or fig|435.5.peg.594 or A0U92_02550 or fig|435.5.peg.597 or A0U92_02565 or fig|435.5.peg.593 or A0U92_02545.
- H+ [extracellular] + L-Arabinose [extracellular] <=> H+ [cytosol] + L-Arabinose [cytosol]. L-arabinose transport via proton symport, encoded by fig|435.5.peg.1322 or A0U92_05750.
- H2O [cytosol] + ATP [cytosol] + Cys-Gly [extracellular] => ADP [cytosol] + Phosphate [cytosol] + H+ [cytosol] + Cys-Gly [cytosol]. oligopeptide-transporting ATPase (EC 3.6.3.23, 3.A.1.5.-), encoded by fig|435.5.peg.1382 or A0U92_05990 or fig|435.5.peg.1378 or A0U92_05970 or fig|435.5.peg.1380 or A0U92_05980.
- NH3 [extracellular] <=> NH3 [cytosol]. Ammonia transport via diffusion, encoded by fig|435.5.peg.978 or A0U92_04280 or fig|435.5.peg.553 or A0U92_02365.
- L-Arginine [extracellular] + Ornithine [cytosol] <=> L-Arginine [cytosol] + Ornithine [extracellular]. arginine/ornithine antiporter (periplasm), encoded by fig|435.5.peg.3779 or A0U92_16620.
- H2O [cytosol] + ATP [cytosol] + Ni2+ [extracellular] => ADP [cytosol] + Phosphate [cytosol] + H+ [cytosol] + Ni2+ [cytosol]. nickel transport via ABC system (EC 3.6.3.24, 7.2.2.i), encoded by fig|435.5.peg.3243 or A0U92_14235.
- H2O [cytosol] + ATP [cytosol] + hexanesulfonate [extracellular] => ADP [cytosol] + Phosphate [cytosol] + H+ [cytosol] + hexanesulfonate [cytosol]. hexanesulfonate transport via ABC system, encoded by (fig|435.5.peg.751 or A0U92_03260) and (fig|435.5.peg.744 or A0U92_03230 or fig|435.5.peg.730 or fig|435.5.peg.2299 or A0U92_10120) and (fig|435.5.peg.228 or A0U92_00975 or fig|435.5.peg.745 or A0U92_03235 or fig|435.5.peg.731 or A0U92_03170).
- H+ [extracellular] + K+ [extracellular] <=> H+ [cytosol] + K+ [cytosol]. potassium irreversible transport via proton symporter (EC 2.A.37.-.-), encoded by fig|435.5.peg.3409 or A0U92_14980 or fig|435.5.peg.2368 or A0U92_10430.
- H2O [cytosol] + ATP [cytosol] + Gly-Met [extracellular] => ADP [cytosol] + Phosphate [cytosol] + H+ [cytosol] + Gly-Met [cytosol]. oligopeptide-transporting ATPase (EC 3.6.3.23, 3.A.1.5.-), encoded by fig|435.5.peg.1382 or A0U92_05990 or fig|435.5.peg.1378 or A0U92_05970.
- H2O [cytosol] + ATP [cytosol] + Phosphate [extracellular] => ADP [cytosol] + 2 Phosphate [cytosol] + H+ [cytosol]. phosphate-transporting ATPase (EC 3.6.3.27, 3.A.1.7.-, 7.3.2.1), encoded by fig|435.5.peg.2473 or A0U92_10870 or fig|435.5.peg.31 or A0U92_00155 or fig|435.5.peg.2596 or A0U92_11430 or fig|435.5.peg.1853 or A0U92_08075 or fig|435.5.peg.1931 or A0U92_08425 or fig|435.5.peg.2912 or A0U92_12865 or ((fig|435.5.peg.405 or A0U92_01760) and (fig|435.5.peg.403 or A0U92_01750) and (fig|435.5.peg.404 or A0U92_01755) and (fig|435.5.peg.399 or A0U92_01730)).
- H2O [cytosol] + ATP [cytosol] + L-Methionine [extracellular] => ADP [cytosol] + Phosphate [cytosol] + L-Methionine [cytosol] + H+ [cytosol]. nonpolar-amino-acid-transporting ATPase (EC 3.6.3.22), encoded by fig|435.5.peg.1115 or A0U92_04875.
- 0.5 O2 [cytosol] + 2.5 H+ [cytosol] + Ubiquinol-8 [cytosol] => H2O [cytosol] + 2.5 H+ [extracellular] + Ubiquinone-8 [cytosol]. cytochrome oxidase bo3 (ubiquinol-8: 2.5 protons), encoded by fig|435.5.peg.2741 or A0U92_12080 or fig|435.5.peg.2738 or A0U92_12065 or fig|435.5.peg.2739 or A0U92_12070 or fig|435.5.peg.3042 or A0U92_13410 or ((fig|435.5.peg.2398 or A0U92_10565) and (fig|435.5.peg.82 or A0U92_00355 or fig|435.5.peg.2396 or A0U92_10555)) or fig|435.5.peg.2740 or A0U92_12075 or ((fig|435.5.peg.3562 or A0U92_15685) and (fig|435.5.peg.3563 or A0U92_15690)) or ((fig|435.5.peg.3564 or A0U92_15695 or fig|435.5.peg.2435 or A0U92_10720) and (fig|435.5.peg.3565 or A0U92_15700 or fig|435.5.peg.2436 or A0U92_10725)).
- H2O [cytosol] + ATP [cytosol] + ala-L-asp-L [extracellular] => ADP [cytosol] + Phosphate [cytosol] + H+ [cytosol] + ala-L-asp-L [cytosol]. oligopeptide-transporting ATPase (EC 3.6.3.23, 3.A.1.5.-), encoded by fig|435.5.peg.1382 or A0U92_05990 or fig|435.5.peg.1378 or A0U92_05970.
- H2O [cytosol] + ATP [cytosol] + ethanesulfonate [extracellular] => ADP [cytosol] + Phosphate [cytosol] + H+ [cytosol] + ethanesulfonate [cytosol]. ethanesulfonate transport via ABC system, encoded by (fig|435.5.peg.751 or A0U92_03260) and (fig|435.5.peg.744 or A0U92_03230 or fig|435.5.peg.730 or fig|435.5.peg.2299 or A0U92_10120) and (fig|435.5.peg.228 or A0U92_00975 or fig|435.5.peg.745 or A0U92_03235 or fig|435.5.peg.731 or A0U92_03170).
- H2O [cytosol] + ATP [cytosol] + Taurine [extracellular] => ADP [cytosol] + Phosphate [cytosol] + H+ [cytosol] + Taurine [cytosol]. ATP phosphohydrolase (taurine-importing) (EC 3.6.3.36, 3.A.1.17.-), encoded by fig|435.5.peg.743 or A0U92_03225 or fig|435.5.peg.227 or A0U92_00970 or fig|435.5.peg.732 or A0U92_03175 or fig|435.5.peg.2478 or A0U92_10895 or ((fig|435.5.peg.751 or A0U92_03260) and (fig|435.5.peg.744 or A0U92_03230 or fig|435.5.peg.730 or fig|435.5.peg.2299 or A0U92_10120) and (fig|435.5.peg.228 or A0U92_00975 or fig|435.5.peg.745 or A0U92_03235 or fig|435.5.peg.731 or A0U92_03170)).
- H2O [cytosol] + ATP [cytosol] + Gly-Phe [extracellular] => ADP [cytosol] + Phosphate [cytosol] + H+ [cytosol] + Gly-Phe [cytosol]. Gly-Phe ABC transporters (EC 3.A.1.5.-), encoded by fig|435.5.peg.1382 or A0U92_05990 or fig|435.5.peg.1378 or A0U92_05970.
- H2O [cytosol] + ATP [cytosol] + Spermidine [extracellular] => ADP [cytosol] + Phosphate [cytosol] + H+ [cytosol] + Spermidine [cytosol]. spermidine transport via ABC system (EC 3.6.3.31), encoded by (fig|435.5.peg.1375 or fig|435.5.peg.339 or A0U92_01475) and (fig|435.5.peg.342 or A0U92_01490) and (fig|435.5.peg.341 or A0U92_01485 or fig|435.5.peg.1370 or A0U92_05950 or fig|435.5.peg.1369) and (fig|435.5.peg.340 or A0U92_01480).
- H+ [extracellular] + Xylose [extracellular] <=> H+ [cytosol] + Xylose [cytosol]. D-xylose transport in via proton symport, encoded by fig|435.5.peg.1322 or A0U92_05750.
- H2O [cytosol] + ATP [cytosol] + Ferrichrome [extracellular] => ADP [cytosol] + Phosphate [cytosol] + H+ [cytosol] + Ferrichrome [cytosol]. ferrichrome transport via ABC system, encoded by fig|435.5.peg.1553 or A0U92_06755.
- H2O [cytosol] + ATP [cytosol] + Gly-Cys [extracellular] => ADP [cytosol] + Phosphate [cytosol] + H+ [cytosol] + Gly-Cys [cytosol]. Gly-Cys ABC transporters (EC 3.A.1.5.-), encoded by fig|435.5.peg.1382 or A0U92_05990 or fig|435.5.peg.1378 or A0U92_05970.
- H2O [cytosol] + ATP [cytosol] + Putrescine [extracellular] => ADP [cytosol] + Phosphate [cytosol] + H+ [cytosol] + Putrescine [cytosol]. putrescine transport via ABC system (EC 3.6.3.31), encoded by (fig|435.5.peg.1375 or fig|435.5.peg.339 or A0U92_01475) and (fig|435.5.peg.342 or A0U92_01490) and (fig|435.5.peg.341 or A0U92_01485 or fig|435.5.peg.1370 or A0U92_05950 or fig|435.5.peg.1369) and (fig|435.5.peg.340 or A0U92_01480).
- NADH [cytosol] + 4.5 H+ [cytosol] + Ubiquinone-8 [cytosol] <=> NAD [cytosol] + 3.5 H+ [extracellular] + Ubiquinol-8 [cytosol]. NADH dehydrogenase (ubiquinone-8 & 3.5 protons) (EC 1.6.5.3), encoded by (fig|435.5.peg.2541 or A0U92_11180) and (fig|435.5.peg.3760 or A0U92_16530) and (fig|435.5.peg.2543 or A0U92_11190) and (fig|435.5.peg.2536 or A0U92_11155) and (fig|435.5.peg.2540 or A0U92_11175) and (fig|435.5.peg.2538 or A0U92_11165) and (fig|435.5.peg.2542 or A0U92_11185) and (fig|435.5.peg.2534 or A0U92_11145) and (fig|435.5.peg.2533 or A0U92_11140) and (fig|435.5.peg.2531 or A0U92_11130) and (fig|435.5.peg.2535 or A0U92_11150) and (fig|435.5.peg.2539 or A0U92_11170) and (fig|435.5.peg.2532 or A0U92_11135) and (fig|435.5.peg.2537 or A0U92_11160).
- H2O [cytosol] + ATP [cytosol] + Gly-Gln [extracellular] => ADP [cytosol] + Phosphate [cytosol] + H+ [cytosol] + Gly-Gln [cytosol]. oligopeptide-transporting ATPase (EC 3.6.3.23, 3.A.1.5.-), encoded by fig|435.5.peg.1382 or A0U92_05990 or fig|435.5.peg.1378 or A0U92_05970.
- H+ [extracellular] + L-Asparagine [extracellular] <=> H+ [cytosol] + L-Asparagine [cytosol]. L-asparagine transport in via proton symport, encoded by fig|435.5.peg.1066 or A0U92_04645.
- H+ [extracellular] + Allantoin [extracellular] <=> H+ [cytosol] + Allantoin [cytosol]. allantoin transport in via proton symport, encoded by fig|435.5.peg.1425 or A0U92_06175 or fig|435.5.peg.1126 or A0U92_04905 or fig|435.5.peg.2527 or A0U92_11105 or fig|435.5.peg.2601 or A0U92_11455 or fig|435.5.peg.249 or A0U92_01070.
- H2O [cytosol] + ATP [cytosol] + Vitamin B12r [extracellular] => ADP [cytosol] + Phosphate [cytosol] + H+ [cytosol] + Vitamin B12r [cytosol]. ATP phosphohydrolase (vitamin B12-importing) (EC 3.6.3.33), encoded by (fig|435.5.peg.1552 or A0U92_06750 or fig|435.5.peg.3645 or A0U92_16045) and (fig|435.5.peg.1551 or A0U92_06745).
- H2O [cytosol] + ATP [cytosol] + Heme [extracellular] => ADP [cytosol] + Phosphate [cytosol] + Heme [cytosol] + H+ [cytosol]. Heme transport via ABC system, encoded by fig|435.5.peg.2251 or A0U92_09890 or fig|435.5.peg.3807 or A0U92_16740 or fig|435.5.peg.2250 or A0U92_09885.
- H+ [extracellular] + Galactose [extracellular] <=> H+ [cytosol] + Galactose [cytosol]. D-galactose transport in via proton symport, encoded by fig|435.5.peg.1322 or A0U92_05750.
- H+ [extracellular] + Cytosine [extracellular] <=> H+ [cytosol] + Cytosine [cytosol]. cytosine transport in via proton symport, encoded by fig|435.5.peg.1425 or A0U92_06175 or fig|435.5.peg.1126 or A0U92_04905 or fig|435.5.peg.2527 or A0U92_11105 or fig|435.5.peg.2601 or A0U92_11455 or fig|435.5.peg.249 or A0U92_01070.
- H+ [extracellular] + D-Galactonate [extracellular] <=> H+ [cytosol] + D-Galactonate [cytosol]. D-galactonate transport via proton symport (periplasm), encoded by fig|435.5.peg.762 or A0U92_03310.
- H2O [cytosol] + ATP [cytosol] + K+ [extracellular] => ADP [cytosol] + Phosphate [cytosol] + H+ [cytosol] + K+ [cytosol]. K(+)-importing ATPase (EC 3.6.3.10, 3.6.3.12, 7.2.2.d), encoded by fig|435.5.peg.3406 or A0U92_14970 or fig|435.5.peg.3404 or A0U92_14960 or fig|435.5.peg.3405 or A0U92_14965.
- H+ [extracellular] + Thiamin [extracellular] <=> H+ [cytosol] + Thiamin [cytosol]. Thiamine transporter, encoded by fig|435.5.peg.1425 or A0U92_06175 or fig|435.5.peg.1126 or A0U92_04905 or fig|435.5.peg.2527 or A0U92_11105 or fig|435.5.peg.2601 or A0U92_11455 or fig|435.5.peg.249 or A0U92_01070.
- Arsenate [cytosol] => Arsenate [extracellular]. Arsenate transporter, encoded by fig|435.5.peg.705 or A0U92_03050.
- H2O [cytosol] + ATP [cytosol] + Isethionate [extracellular] => ADP [cytosol] + Phosphate [cytosol] + H+ [cytosol] + Isethionate [cytosol]. Isethionate transport via ABC system, encoded by (fig|435.5.peg.751 or A0U92_03260) and (fig|435.5.peg.744 or A0U92_03230 or fig|435.5.peg.730 or fig|435.5.peg.2299 or A0U92_10120) and (fig|435.5.peg.228 or A0U92_00975 or fig|435.5.peg.745 or A0U92_03235 or fig|435.5.peg.731 or A0U92_03170).
- H2O [cytosol] + ATP [cytosol] + butanesulfonate [extracellular] => ADP [cytosol] + Phosphate [cytosol] + H+ [cytosol] + butanesulfonate [cytosol]. butanesulfonate transport via ABC system, encoded by (fig|435.5.peg.751 or A0U92_03260) and (fig|435.5.peg.744 or A0U92_03230 or fig|435.5.peg.730 or fig|435.5.peg.2299 or A0U92_10120) and (fig|435.5.peg.228 or A0U92_00975 or fig|435.5.peg.745 or A0U92_03235 or fig|435.5.peg.731 or A0U92_03170).
- H2O [cytosol] + ATP [cytosol] + BET [extracellular] => ADP [cytosol] + Phosphate [cytosol] + H+ [cytosol] + BET [cytosol]. Glycine betaine transport via ABC system (EC 3.A.1.12.-), encoded by fig|435.5.peg.569 or A0U92_02445 or fig|435.5.peg.1056 or A0U92_04605 or fig|435.5.peg.570 or A0U92_02450 or fig|435.5.peg.1057 or A0U92_04610 or fig|435.5.peg.1058 or A0U92_04615 or fig|435.5.peg.571 or A0U92_02455.
- H+ [extracellular] + BET [extracellular] <=> H+ [cytosol] + BET [cytosol]. Glycine betaine transport via proton symport, reversible (EC 2.A.1.6.-), encoded by fig|435.5.peg.1324 or A0U92_05760.
- Phosphate [cytosol] + H+ [cytosol] => Phosphate [extracellular] + H+ [extracellular]. Inorganic phosphate transporter (EC 2.A.20.-.-), encoded by fig|435.5.peg.1156 or A0U92_05025.
- L-Tryptophan [extracellular] + H+ [extracellular] <=> L-Tryptophan [cytosol] + H+ [cytosol]. L-tryptophan transport in via proton symport (EC 2.A.3.1.-), encoded by fig|435.5.peg.1914 or A0U92_08360.
- H2O [cytosol] + ATP [cytosol] + Gly-Tyr [extracellular] => ADP [cytosol] + Phosphate [cytosol] + H+ [cytosol] + Gly-Tyr [cytosol]. Gly-Try ABC transporters (EC 3.A.1.5.-), encoded by fig|435.5.peg.1382 or A0U92_05990 or fig|435.5.peg.1378 or A0U92_05970.
- H2O [cytosol] + ATP [cytosol] + Sulfate [extracellular] => ADP [cytosol] + Phosphate [cytosol] + Sulfate [cytosol] + H+ [cytosol]. sulfate-transporting ATPase (EC 3.6.3.25), encoded by (fig|435.5.peg.1352 or A0U92_05895) and (fig|435.5.peg.1351 or A0U92_05890) and (fig|435.5.peg.1350 or A0U92_05885) and (fig|435.5.peg.1363 or A0U92_05940 or fig|435.5.peg.1353 or A0U92_05900).
- Sulfate [extracellular] + H+ [extracellular] <=> Sulfate [cytosol] + H+ [cytosol]. sulfate transport in via proton symport (EC 2.A.53.-.-), encoded by fig|435.5.peg.1007 or A0U92_04390 or fig|435.5.peg.1829 or A0U92_07955.
- H+ [cytosol] + Na+ [extracellular] <=> H+ [extracellular] + Na+ [cytosol]. Proton sodium antiport, encoded by fig|435.5.peg.1463 or A0U92_06350 or fig|435.5.peg.2326 or A0U92_10245 or fig|435.5.peg.3417 or A0U92_15005 or fig|435.5.peg.316 or A0U92_01355 or fig|435.5.peg.1463 or A0U92_06350 or fig|435.5.peg.2326 or A0U92_10245 or fig|435.5.peg.3016 or A0U92_13290.
- Mn2+ [extracellular] + H+ [extracellular] => Mn2+ [cytosol] + H+ [cytosol]. manganese transport in via proton symport (EC 2.A.55.-.-), encoded by fig|435.5.peg.3696 or A0U92_16265.
- Co2+ [cytosol] <=> Co2+ [extracellular]. cobalt (Co+2) transport via diffusion (extracellular to periplasm), encoded by fig|435.5.peg.3248 or A0U92_14250.
- Cl- [cytosol] <=> Cl- [extracellular]. chloride (Cl-1) transport via diffusion (extracellular to periplasm), encoded by fig|435.5.peg.1736 or A0U92_07540 or fig|435.5.peg.1736 or A0U92_07540.
- H2O [cytosol] + ATP [cytosol] + Hg2+ [cytosol] => ADP [cytosol] + Phosphate [cytosol] + H+ [cytosol] + Hg2+ [extracellular]. Mercury (Hg+2) ABC transporter (periplasm), encoded by fig|435.5.peg.3307 or A0U92_14515 or fig|435.5.peg.2212 or A0U92_09715 or fig|435.5.peg.3602 or A0U92_15850.
- H2O [cytosol] + ATP [cytosol] + Ala-Leu [extracellular] => ADP [cytosol] + Phosphate [cytosol] + H+ [cytosol] + Ala-Leu [cytosol]. oligopeptide-transporting ATPase (EC 3.6.3.23, 3.A.1.5.-), encoded by fig|435.5.peg.1382 or A0U92_05990 or fig|435.5.peg.1378 or A0U92_05970.
- H2O [cytosol] + ATP [cytosol] + Nitrate [extracellular] => ADP [cytosol] + Phosphate [cytosol] + H+ [cytosol] + Nitrate [cytosol]. nitrate-transporting ATPase (EC 3.6.3.26, 7.3.2.e), encoded by fig|435.5.peg.743 or A0U92_03225 or fig|435.5.peg.227 or A0U92_00970 or fig|435.5.peg.732 or A0U92_03175 or fig|435.5.peg.2478 or A0U92_10895.
- 2 H+ [cytosol] + Nitrate [cytosol] + Ubiquinol-8 [cytosol] => H2O [cytosol] + 2 H+ [extracellular] + Nitrite [cytosol] + Ubiquinone-8 [cytosol]. Nitrate reductase (Ubiquinol-8) (periplasm) (EC 1.7.99.4), encoded by fig|435.5.peg.114 or A0U92_00485.
- H+ [extracellular] + Nitrate [extracellular] <=> H+ [cytosol] + Nitrate [cytosol]. nitrate transport in via proton symport, encoded by fig|435.5.peg.111 or A0U92_00470.
- H+ [extracellular] + Aminoethanol [extracellular] <=> H+ [cytosol] + Aminoethanol [cytosol]. ethanolamine transport in/out via proton symport (EC 2.A.3.5.-), encoded by fig|435.5.peg.372 or A0U92_01615.
- H2O [cytosol] + ATP [cytosol] + L-Cysteate [extracellular] => ADP [cytosol] + Phosphate [cytosol] + H+ [cytosol] + L-Cysteate [cytosol]. cysteate transport via ABC system, encoded by (fig|435.5.peg.751 or A0U92_03260) and (fig|435.5.peg.744 or A0U92_03230 or fig|435.5.peg.730 or fig|435.5.peg.2299 or A0U92_10120) and (fig|435.5.peg.228 or A0U92_00975 or fig|435.5.peg.745 or A0U92_03235 or fig|435.5.peg.731 or A0U92_03170).
- H2O [cytosol] + ATP [cytosol] + gly-asp-L [extracellular] => ADP [cytosol] + Phosphate [cytosol] + H+ [cytosol] + gly-asp-L [cytosol]. oligopeptide-transporting ATPase (EC 3.6.3.23), encoded by fig|435.5.peg.1382 or A0U92_05990 or fig|435.5.peg.1378 or A0U92_05970.
- H2O [cytosol] + ATP [cytosol] + MOPS [extracellular] => ADP [cytosol] + Phosphate [cytosol] + H+ [cytosol] + MOPS [cytosol]. MOPS transport via ABC system, encoded by (fig|435.5.peg.751 or A0U92_03260) and (fig|435.5.peg.744 or A0U92_03230 or fig|435.5.peg.730 or fig|435.5.peg.2299 or A0U92_10120) and (fig|435.5.peg.228 or A0U92_00975 or fig|435.5.peg.745 or A0U92_03235 or fig|435.5.peg.731 or A0U92_03170).
- 0.5 O2 [cytosol] + 2 H+ [cytosol] + Menaquinol 8 [cytosol] => H2O [cytosol] + 2 H+ [extracellular] + Menaquinone 8 [cytosol]. cytochrome oxidase bd (menaquinol-8: 2 protons) (periplasm), encoded by fig|435.5.peg.2741 or A0U92_12080 or fig|435.5.peg.2739 or A0U92_12070 or fig|435.5.peg.2398 or A0U92_10565 or fig|435.5.peg.3562 or A0U92_15685 or fig|435.5.peg.3042 or A0U92_13410 or fig|435.5.peg.2738 or A0U92_12065 or fig|435.5.peg.2740 or A0U92_12075 or fig|435.5.peg.3563 or A0U92_15690 or fig|435.5.peg.82 or A0U92_00355 or fig|435.5.peg.2396 or A0U92_10555.
- H2O [cytosol] + ATP [cytosol] + Sulfoacetate [extracellular] => ADP [cytosol] + Phosphate [cytosol] + H+ [cytosol] + Sulfoacetate [cytosol]. sulfoacetate transport via ABC system, encoded by (fig|435.5.peg.751 or A0U92_03260) and (fig|435.5.peg.744 or A0U92_03230 or fig|435.5.peg.730 or fig|435.5.peg.2299 or A0U92_10120) and (fig|435.5.peg.228 or A0U92_00975 or fig|435.5.peg.745 or A0U92_03235 or fig|435.5.peg.731 or A0U92_03170).
- H2O [cytosol] + ATP [cytosol] + gly-pro-L [extracellular] => ADP [cytosol] + Phosphate [cytosol] + H+ [cytosol] + gly-pro-L [cytosol]. Dipeptide transport via ABC system (gly-pro-L) (EC 3.A.1.5.-), encoded by fig|435.5.peg.1382 or A0U92_05990 or fig|435.5.peg.1378 or A0U92_05970.
- 0.5 O2 [cytosol] + 6 H+ [cytosol] + 2 Cytochrome c2+ [cytosol] => H2O [cytosol] + 4 H+ [extracellular] + 2 Cytochrome c3+ [cytosol]. cytochrome-c oxidase (H+/e- = 2) (EC 1.9.3.1), encoded by fig|435.5.peg.2682 or A0U92_11805.
- H2O [cytosol] + ATP [cytosol] + H2S2O3 [extracellular] => ADP [cytosol] + Phosphate [cytosol] + H+ [cytosol] + H2S2O3 [cytosol]. thiosulfate transport via ABC system (EC 3.6.3.25, 7.3.2.d), encoded by fig|435.5.peg.1350 or A0U92_05885 or fig|435.5.peg.1363 or A0U92_05940 or fig|435.5.peg.1353 or A0U92_05900.
- H2O [cytosol] + ATP [cytosol] + Gly-Leu [extracellular] => ADP [cytosol] + Phosphate [cytosol] + H+ [cytosol] + Gly-Leu [cytosol]. Gly-Leu ABC transporters (EC 3.A.1.5.-), encoded by fig|435.5.peg.1382 or A0U92_05990 or fig|435.5.peg.1378 or A0U92_05970.
- H+ [extracellular] + L-Tyrosine [extracellular] <=> H+ [cytosol] + L-Tyrosine [cytosol]. TYRt6 (EC 2.A.3.1.-), encoded by fig|435.5.peg.1914 or A0U92_08360.
- H2O [cytosol] + ATP [cytosol] + L-Isoleucine [extracellular] => ADP [cytosol] + Phosphate [cytosol] + H+ [cytosol] + L-Isoleucine [cytosol]. nonpolar-amino-acid-transporting ATPase (EC 3.6.3.22), encoded by fig|435.5.peg.595 or A0U92_02555 or fig|435.5.peg.596 or A0U92_02560 or fig|435.5.peg.594 or A0U92_02550 or fig|435.5.peg.597 or A0U92_02565 or fig|435.5.peg.593 or A0U92_02545.
- H2O [cytosol] + ATP [cytosol] + BIOT [extracellular] => ADP [cytosol] + Phosphate [cytosol] + H+ [cytosol] + BIOT [cytosol]. Biotin ABC transporter, encoded by fig|435.5.peg.304 or A0U92_01310.
- H2O [cytosol] + ATP [cytosol] + Vitamin B12 [extracellular] => ADP [cytosol] + Phosphate [cytosol] + H+ [cytosol] + Vitamin B12 [cytosol]. Vitamin ABC transport, encoded by (fig|435.5.peg.1552 or A0U92_06750 or fig|435.5.peg.3645 or A0U92_16045) and (fig|435.5.peg.1551 or A0U92_06745).
- H2O [cytosol] + ATP [cytosol] + gly-glu-L [extracellular] => ADP [cytosol] + Phosphate [cytosol] + H+ [cytosol] + gly-glu-L [cytosol]. Dipeptide transport via ABC system (gly-glu), encoded by fig|435.5.peg.1382 or A0U92_05990 or fig|435.5.peg.1378 or A0U92_05970.
- H2O [cytosol] + ATP [cytosol] + methanesulfonate [extracellular] => ADP [cytosol] + Phosphate [cytosol] + H+ [cytosol] + methanesulfonate [cytosol]. methanesulfonate transport via ABC system, encoded by (fig|435.5.peg.751 or A0U92_03260) and (fig|435.5.peg.744 or A0U92_03230 or fig|435.5.peg.730 or fig|435.5.peg.2299 or A0U92_10120) and (fig|435.5.peg.228 or A0U92_00975 or fig|435.5.peg.745 or A0U92_03235 or fig|435.5.peg.731 or A0U92_03170).
- H2O [cytosol] + ATP [cytosol] + Ala-Gln [extracellular] => ADP [cytosol] + Phosphate [cytosol] + H+ [cytosol] + Ala-Gln [cytosol]. oligopeptide-transporting ATPase (EC 3.6.3.23, 3.A.1.5.-), encoded by fig|435.5.peg.1382 or A0U92_05990 or fig|435.5.peg.1378 or A0U92_05970.
- H+ [extracellular] + Uracil [extracellular] <=> H+ [cytosol] + Uracil [cytosol]. Uracil permease (EC 2.A.40.-.-), encoded by fig|435.5.peg.1425 or A0U92_06175 or fig|435.5.peg.1126 or A0U92_04905 or fig|435.5.peg.2527 or A0U92_11105 or fig|435.5.peg.2601 or A0U92_11455 or fig|435.5.peg.249 or A0U92_01070.
- H2O [cytosol] + ATP [cytosol] + met-L-ala-L [extracellular] => ADP [cytosol] + Phosphate [cytosol] + H+ [cytosol] + met-L-ala-L [cytosol]. Dipeptide transport via ABC system (met-ala) (EC 3.A.1.5.-), encoded by fig|435.5.peg.1382 or A0U92_05990 or fig|435.5.peg.1378 or A0U92_05970.
- H2O [cytosol] + ATP [cytosol] + L-Valine [extracellular] => ADP [cytosol] + Phosphate [cytosol] + H+ [cytosol] + L-Valine [cytosol]. nonpolar-amino-acid-transporting ATPase (EC 3.6.3.22), encoded by fig|435.5.peg.595 or A0U92_02555 or fig|435.5.peg.596 or A0U92_02560 or fig|435.5.peg.594 or A0U92_02550 or fig|435.5.peg.597 or A0U92_02565 or fig|435.5.peg.593 or A0U92_02545.
- H2O [cytosol] + ATP [cytosol] + gly-asn-L [extracellular] => ADP [cytosol] + Phosphate [cytosol] + H+ [cytosol] + gly-asn-L [cytosol]. Dipeptide transport via ABC system (gly-asn) (EC 3.A.1.5.-), encoded by fig|435.5.peg.1382 or A0U92_05990 or fig|435.5.peg.1378 or A0U92_05970.
- H2O [cytosol] + ATP [cytosol] + Ala-His [extracellular] => ADP [cytosol] + Phosphate [cytosol] + H+ [cytosol] + Ala-His [cytosol]. oligopeptide-transporting ATPase (EC 3.6.3.23, 3.A.1.5.-), encoded by fig|435.5.peg.1382 or A0U92_05990 or fig|435.5.peg.1378 or A0U92_05970.
- L-Phenylalanine [extracellular] + H+ [extracellular] <=> L-Phenylalanine [cytosol] + H+ [cytosol]. PHEt6 (EC 2.A.3.1.-), encoded by fig|435.5.peg.1914 or A0U92_08360.
- H+ [extracellular] + L-Malate [extracellular] <=> H+ [cytosol] + L-Malate [cytosol]. Maltose permease MAL31 (EC 2.A.56.-.-), encoded by fig|435.5.peg.578 or A0U92_02490.
- H2O [cytosol] + ATP [cytosol] + L-Cystine [extracellular] <=> ADP [cytosol] + Phosphate [cytosol] + H+ [cytosol] + L-Cystine [cytosol]. L-cystine transport via ABC system (EC 3.A.1.3.-), encoded by fig|435.5.peg.2595 or A0U92_11425.
- H2O [cytosol] + ATP [cytosol] + Calomide [extracellular] => ADP [cytosol] + Phosphate [cytosol] + H+ [cytosol] + Calomide [cytosol]. Adenosylcobalamin transport via ABC system (periplasm) (EC 3.6.3.33), encoded by fig|435.5.peg.1551 or A0U92_06745 or fig|435.5.peg.1552 or A0U92_06750 or fig|435.5.peg.3645 or A0U92_16045.
- H2O [cytosol] + ATP [cytosol] + Ala-Ala [extracellular] => ADP [cytosol] + Phosphate [cytosol] + H+ [cytosol] + Ala-Ala [cytosol]. D-alanyl-D-alanine (DalaDala) transport via ABC system (periplasm) (EC 3.6.3.23), encoded by fig|435.5.peg.1380 or A0U92_05980.
- H2O [cytosol] => H2O [extracellular]. H2Ot5, no gene assigned.
- H2O [cytosol] + ATP [cytosol] + fe3 [extracellular] => ADP [cytosol] + Phosphate [cytosol] + H+ [cytosol] + fe3 [cytosol]. ATP phosphohydrolase (ferric-ion-transporting) (EC 3.6.3.30, 7.2.2.e), no gene assigned.
- O2 [extracellular] <=> O2 [cytosol]. O2 transport via diffusion, no gene assigned.
- Methanol [extracellular] <=> Methanol [cytosol]. Methanol diffusion, no gene assigned.
- CO2 [extracellular] <=> CO2 [cytosol]. CO2 transporter via diffusion, no gene assigned.
- Ca2+ [extracellular] + H+ [cytosol] => Ca2+ [cytosol] + H+ [extracellular]. calcium transport in/out via proton antiporter (EC 2.A.19.-.-), no gene assigned.
- 1,2-Diacyl-sn-glycerol dioctadecanoyl [extracellular] => 1,2-Diacyl-sn-glycerol dioctadecanoyl [cytosol]. 1,2 diacylglycerol transport via flipping (periplasm to cytoplasm, n-C18:0), no gene assigned.
- Formate [cytosol] + Oxalate [extracellular] => Formate [extracellular] + Oxalate [cytosol]. TRANS-RXN-213.ce, no gene assigned.
- H2O [cytosol] + ATP [cytosol] + Cu2+ [extracellular] => ADP [cytosol] + Phosphate [cytosol] + Cu2+ [cytosol] + H+ [cytosol]. Copper transport via ABC system, encoded by fig|435.5.peg.3307 or A0U92_14515 or fig|435.5.peg.2212 or A0U92_09715 or fig|435.5.peg.3602 or A0U92_15850.
- H2O [cytosol] + ATP [cytosol] + Cu2+ [cytosol] => ADP [cytosol] + Phosphate [cytosol] + Cu2+ [extracellular] + H+ [cytosol]. Copper-transporting ATPase (EC 3.6.3.-, 3.6.3.4, 3.A.3.-.-), encoded by fig|435.5.peg.3307 or A0U92_14515 or fig|435.5.peg.2212 or A0U92_09715 or fig|435.5.peg.3602 or A0U92_15850.
- H2O [cytosol] + ATP [cytosol] + Fe2+ [extracellular] => ADP [cytosol] + Phosphate [cytosol] + H+ [cytosol] + Fe2+ [cytosol]. iron (II) transport via ABC system, encoded by fig|435.5.peg.462 or A0U92_02000.
- Fe2+ [cytosol] <=> Fe2+ [extracellular]. iron (II) transport via diffusion (extracellular to periplasm), encoded by fig|435.5.peg.462 or A0U92_02000.
- H2O [cytosol] + ATP [cytosol] + Zn2+ [extracellular] => ADP [cytosol] + Phosphate [cytosol] + Zn2+ [cytosol] + H+ [cytosol]. zinc transport via ABC system (EC 3.A.1.15.-, 7.2.2.s), encoded by fig|435.5.peg.3629 or A0U92_15975.
- Zn2+ [cytosol] + H+ [extracellular] + K+ [extracellular] <=> Zn2+ [extracellular] + H+ [cytosol] + K+ [cytosol]. ZN2t4, encoded by fig|435.5.peg.1739 or fig|435.5.peg.3287 or A0U92_14425 or fig|435.5.peg.1738 or A0U92_07550.
- L-Proline [cytosol] <=> L-Proline [extracellular]. L-proline transport via diffusion (extracellular to periplasm), encoded by fig|435.5.peg.1324 or A0U92_05760.
- H2O [cytosol] + ATP [cytosol] + L-Proline [extracellular] => ADP [cytosol] + Phosphate [cytosol] + H+ [cytosol] + L-Proline [cytosol]. nonpolar-amino-acid-transporting ATPase (EC 3.6.3.22), encoded by fig|435.5.peg.1058 or A0U92_04615 or fig|435.5.peg.571 or A0U92_02455 or fig|435.5.peg.569 or A0U92_02445 or fig|435.5.peg.1056 or A0U92_04605 or fig|435.5.peg.570 or A0U92_02450 or fig|435.5.peg.1057 or A0U92_04610.
- H+ [extracellular] + L-Proline [extracellular] <=> H+ [cytosol] + L-Proline [cytosol]. L-proline transport in via proton symport, encoded by fig|435.5.peg.1324 or A0U92_05760.
- Mg [cytosol] <=> Mg [extracellular]. magnesium transport in/out via permease (no H+) (EC 1.A.35.-.-), encoded by fig|435.5.peg.3248 or A0U92_14250.
- H2O [cytosol] + ATP [cytosol] + Mg [extracellular] => ADP [cytosol] + Phosphate [cytosol] + H+ [cytosol] + Mg [cytosol]. Mg2+-importing ATPase (EC 3.6.3.2, 7.2.2.m), no gene assigned.
- 2 H+ [cytosol] + Mg [extracellular] => 2 H+ [extracellular] + Mg [cytosol]. magnesium (Mg+2) transport in/out via proton antiport (periplasm), no gene assigned.

Genes: fig|435.5.peg.578, A0U92_02490, fig|435.5.peg.111, A0U92_00470, fig|435.5.peg.3563, A0U92_15690, fig|435.5.peg.3307, A0U92_14515, fig|435.5.peg.2212, A0U92_09715, fig|435.5.peg.3602, A0U92_15850, fig|435.5.peg.1382, A0U92_05990, fig|435.5.peg.1378, A0U92_05970, fig|435.5.peg.1156, A0U92_05025, fig|435.5.peg.3828, A0U92_16830, fig|435.5.peg.899, A0U92_03915, fig|435.5.peg.1552, A0U92_06750, fig|435.5.peg.3645, A0U92_16045, fig|435.5.peg.1551, A0U92_06745, fig|435.5.peg.1325, A0U92_05765, fig|435.5.peg.769, A0U92_03340, fig|435.5.peg.3801, A0U92_16715, fig|435.5.peg.1271, A0U92_05550, fig|435.5.peg.3691, A0U92_16245, fig|435.5.peg.1273, A0U92_05560, fig|435.5.peg.3689, A0U92_16235, fig|435.5.peg.3688, A0U92_16230, fig|435.5.peg.1274, A0U92_05565, fig|435.5.peg.3687, A0U92_16225, fig|435.5.peg.1275, A0U92_05570, fig|435.5.peg.1272, A0U92_05555, fig|435.5.peg.3690, A0U92_16240, fig|435.5.peg.1343, A0U92_05855, fig|435.5.peg.1342, A0U92_05850, fig|435.5.peg.1341, A0U92_05845, fig|435.5.peg.1046, A0U92_04565, fig|435.5.peg.595, A0U92_02555, fig|435.5.peg.596, A0U92_02560, fig|435.5.peg.594, A0U92_02550, fig|435.5.peg.597, A0U92_02565, fig|435.5.peg.593, A0U92_02545, fig|435.5.peg.1322, A0U92_05750, fig|435.5.peg.1380, A0U92_05980, fig|435.5.peg.978, A0U92_04280, fig|435.5.peg.553, A0U92_02365, fig|435.5.peg.3779, A0U92_16620, fig|435.5.peg.3243, A0U92_14235, fig|435.5.peg.751, A0U92_03260, fig|435.5.peg.744, A0U92_03230, fig|435.5.peg.730, fig|435.5.peg.2299, A0U92_10120, fig|435.5.peg.228, A0U92_00975, fig|435.5.peg.745, A0U92_03235, fig|435.5.peg.731, A0U92_03170, fig|435.5.peg.462, A0U92_02000, fig|435.5.peg.3409, A0U92_14980, fig|435.5.peg.2368, A0U92_10430, fig|435.5.peg.2473, A0U92_10870, fig|435.5.peg.31, A0U92_00155, fig|435.5.peg.2596, A0U92_11430, fig|435.5.peg.1853, A0U92_08075, fig|435.5.peg.1931, A0U92_08425, fig|435.5.peg.2912, A0U92_12865, fig|435.5.peg.405, A0U92_01760, fig|435.5.peg.403, A0U92_01750, fig|435.5.peg.404, A0U92_01755, fig|435.5.peg.399, A0U92_01730, fig|435.5.peg.1115, A0U92_04875, fig|435.5.peg.2741, A0U92_12080, fig|435.5.peg.2738, A0U92_12065, fig|435.5.peg.2739, A0U92_12070, fig|435.5.peg.3042, A0U92_13410, fig|435.5.peg.2398, A0U92_10565, fig|435.5.peg.82, A0U92_00355, fig|435.5.peg.2396, A0U92_10555, fig|435.5.peg.2740, A0U92_12075, fig|435.5.peg.3562, A0U92_15685, fig|435.5.peg.3564, A0U92_15695, fig|435.5.peg.2435, A0U92_10720, fig|435.5.peg.3565, A0U92_15700, fig|435.5.peg.2436, A0U92_10725, fig|435.5.peg.3629, A0U92_15975, fig|435.5.peg.743, A0U92_03225, fig|435.5.peg.227, A0U92_00970, fig|435.5.peg.732, A0U92_03175, fig|435.5.peg.2478, A0U92_10895, fig|435.5.peg.1375, fig|435.5.peg.339, A0U92_01475, fig|435.5.peg.342, A0U92_01490, fig|435.5.peg.341, A0U92_01485, fig|435.5.peg.1370, A0U92_05950, fig|435.5.peg.1369, fig|435.5.peg.340, A0U92_01480, fig|435.5.peg.1553, A0U92_06755, fig|435.5.peg.2541, A0U92_11180, fig|435.5.peg.3760, A0U92_16530, fig|435.5.peg.2543, A0U92_11190, fig|435.5.peg.2536, A0U92_11155, fig|435.5.peg.2540, A0U92_11175, fig|435.5.peg.2538, A0U92_11165, fig|435.5.peg.2542, A0U92_11185, fig|435.5.peg.2534, A0U92_11145, fig|435.5.peg.2533, A0U92_11140, fig|435.5.peg.2531, A0U92_11130, fig|435.5.peg.2535, A0U92_11150, fig|435.5.peg.2539, A0U92_11170, fig|435.5.peg.2532, A0U92_11135, fig|435.5.peg.2537, A0U92_11160, fig|435.5.peg.1066, A0U92_04645, fig|435.5.peg.1425, A0U92_06175, fig|435.5.peg.1126, A0U92_04905, fig|435.5.peg.2527, A0U92_11105, fig|435.5.peg.2601, A0U92_11455, fig|435.5.peg.249, A0U92_01070, fig|435.5.peg.2251, A0U92_09890, fig|435.5.peg.3807, A0U92_16740, fig|435.5.peg.2250, A0U92_09885, fig|435.5.peg.762, A0U92_03310, fig|435.5.peg.3406, A0U92_14970, fig|435.5.peg.3404, A0U92_14960, fig|435.5.peg.3405, A0U92_14965, fig|435.5.peg.705, A0U92_03050, fig|435.5.peg.569, A0U92_02445, fig|435.5.peg.1056, A0U92_04605, fig|435.5.peg.570, A0U92_02450, fig|435.5.peg.1057, A0U92_04610, fig|435.5.peg.1058, A0U92_04615, fig|435.5.peg.571, A0U92_02455, fig|435.5.peg.1739, fig|435.5.peg.3287, A0U92_14425, fig|435.5.peg.1738, A0U92_07550, fig|435.5.peg.1914, A0U92_08360, fig|435.5.peg.1352, A0U92_05895, fig|435.5.peg.1351, A0U92_05890, fig|435.5.peg.1350, A0U92_05885, fig|435.5.peg.1363, A0U92_05940, fig|435.5.peg.1353, A0U92_05900, fig|435.5.peg.1324, A0U92_05760, fig|435.5.peg.1463, A0U92_06350, fig|435.5.peg.2326, A0U92_10245, fig|435.5.peg.3417, A0U92_15005, fig|435.5.peg.316, A0U92_01355, fig|435.5.peg.3016, A0U92_13290, fig|435.5.peg.114, A0U92_00485, fig|435.5.peg.113, A0U92_00480, fig|435.5.peg.3696, A0U92_16265, fig|435.5.peg.3248, A0U92_14250, fig|435.5.peg.1736, A0U92_07540, fig|435.5.peg.372, A0U92_01615, fig|435.5.peg.1007, A0U92_04390, fig|435.5.peg.1829, A0U92_07955, fig|435.5.peg.2682, A0U92_11805, fig|435.5.peg.304, A0U92_01310, fig|435.5.peg.2595, A0U92_11425

Subsystem: Transport